C_acetobutylicum (DriesClose/Validation-PaRMMoSaHN): L-phenylalanine biosynthesis I
Organism: an organism or community that the file does not name
4 reactions and 6 genes.

1. L-Tryptophan:2-oxoglutarate aminotransferase (rxn00483_c0), EC 2.6.1.1, 2.6.1.57, 2.6.1.27
   2-Oxoglutarate + L-Tryptophan <=> L-Glutamate + Indolepyruvate  (cytosol)
   Genes: BCPNCO_02110 or BCPNCO_05295 or BCPNCO_08855 or BCPNCO_09390 or BCPNCO_12185

2. L-Phenylalanine:2-oxoglutarate aminotransferase (rxn00493_c0), EC 2.6.1.1, 2.6.1.57, 2.6.1.27
   2-Oxoglutarate + L-Phenylalanine <=> L-Glutamate + Phenylpyruvate  (cytosol)
   Genes: BCPNCO_02110 or BCPNCO_05295 or BCPNCO_08855 or BCPNCO_09390 or BCPNCO_12185

3. 5-Hydroxy-L-tryptophan:2-oxoglutarate aminotransferase (rxn01947_c0), EC 2.6.1.1, 2.6.1.57, 2.6.1.27
   2-Oxoglutarate + 5-Hydroxy-L-tryptophan <=> L-Glutamate + 5-Hydroxyindolepyruvate  (cytosol)
   Genes: BCPNCO_02110 or BCPNCO_05295 or BCPNCO_08855 or BCPNCO_09390 or BCPNCO_12185

4. Chorismate pyruvatemutase (rxn01256_c0), EC 5.4.99.5
   Chorismate => Prephenate  (cytosol)
   Genes: BCPNCO_04720

Genes: BCPNCO_02110, BCPNCO_05295, BCPNCO_08855, BCPNCO_09390, BCPNCO_12185, BCPNCO_04720